Folate metabolism in Salmonella enterica subsp enterica serovar Enteritidis str 629164 26
Subsystem of AGORA2 Salmonella enterica subsp enterica serovar Enteritidis str 629164 26, a genome-scale metabolic model of Salmonella enterica subsp enterica serovar Enteritidis str 629164 26, version 2.01. It holds 23 reactions and 18 genes.

1. 4-amino-4-deoxychorismate synthase, EC 2.6.1.85
   chorismate + L-glutamine → 4-amino-4-deoxychorismate + L-glutamate  (cytosol)
   Genes: 910416.3.2418_22.peg or 910416.3.815_21.peg

2. 4-aminobenzoate synthase, EC 4.1.3.38
   4-amino-4-deoxychorismate → 4-Aminobenzoate + H+ + Pyruvate  (cytosol)
   Genes: 910416.3.905.peg

3. dihydropteroate synthase, EC 2.5.1.15
   2-Amino-4-hydroxy-6-hydroxymethyl-7,8-dihydropteridine + 4-Aminobenzoate → Dihydropteroate + H2O  (cytosol)
   Genes: SEEE6426_RS44565

4. dihydrofolate synthase, EC 6.3.2.12
   ATP + Dihydropteroate + L-glutamate → ADP + 7,8-Dihydrofolate + H+ + phosphate  (cytosol)
   Genes: 910416.3.192_11_19.peg

5. dihydrofolate reductase, EC 1.5.1.3
   7,8-Dihydrofolate + NADP+ ⇌ Folate + NADPH  (cytosol)
   Genes: SEEE6426_RS32590

6. Dihydrofolate Reductase, EC 1.5.1.3
   7,8-Dihydrofolate + H+ + NADPH ⇌ NADP+ + 5,6,7,8-Tetrahydrofolate  (cytosol)
   Genes: 910416.3.1974_12.peg

7. TetrahydrofolateL-glutamate gamma-ligase (ADP-forming), EC 6.3.2.17
   ATP + L-glutamate + 5,6,7,8-Tetrahydrofolate → ADP + H+ + phosphate + Tetrahydrofolyl-[Glu](2)  (cytosol)
   Genes: 910416.3.192_11_19.peg

8. dihydropteroate synthase, EC 2.5.1.15
   2-Amino-4-hydroxy-6-hydroxymethyl-7,8-dihydropteridine diphosphate + 4-Aminobenzoate → Dihydropteroate + Diphosphate  (cytosol)
   Genes: 910416.3.4533.peg

9. Folylpolyglutamate Synthetase (10Fthf), EC 6.3.2.17
   10-Formyltetrahydrofolate + ATP + 4 L-glutamate → 10-formyltetrahydrofolate-[Glu](5) + ADP + 3 H2O + H+ + phosphate  (cytosol)
   Genes: SEEE6426_RS24320 and SEEE6426_RS24320

10. Meso-diaminopimelate D-dehydrogenase, EC 1.4.1.16
   meso-2,6-Diaminoheptanedioate + H2O + NADP+ ⇌ H+ + L-2-Amino-6-oxopimelate + NADPH + Ammonium  (cytosol)
   Genes: 910416.3.197.peg or 910416.3.4241.peg

11. Dihydroneopterin triphosphate pyrophosphatase, EC 3.6.1.-
   7,8-dihydroneopterin 3-triphosphate(4-) + H2O → Dihydroneopterin monophosphate + H+ + Diphosphate  (cytosol)

12. Dihydroneopterin monophosphate dephosphorylase, EC 3.6.1.-
   Dihydroneopterin monophosphate + H2O → Dihydroneopterin + phosphate  (cytosol)

13. dihydroneopterin aldolase, EC 4.1.2.25
   Dihydroneopterin → 2-Amino-4-hydroxy-6-hydroxymethyl-7,8-dihydropteridine + glycolaldehyde  (cytosol)
   Genes: 910416.3.4450_7.peg

14. 2-amino-4-hydroxy-6-hydroxymethyldihydropteridine diphosphokinase, EC 2.7.6.3
   2-Amino-4-hydroxy-6-hydroxymethyl-7,8-dihydropteridine + ATP → 2-Amino-4-hydroxy-6-hydroxymethyl-7,8-dihydropteridine diphosphate + AMP + H+  (cytosol)
   Genes: 910416.3.1866.peg

15. 5-Formethyltetrahydrofolate Cyclo-Ligase, EC 6.3.3.2
   5-formyltetrahydrofolate(2-) + ATP → ADP + 5,10-Methenyltetrahydrofolate + phosphate  (cytosol)
   Genes: SEEE6426_RS43430

16. Methenyltetrahydrofolate Cyclohydrolase, EC 3.5.4.9
   H2O + 5,10-Methenyltetrahydrofolate ⇌ 10-Formyltetrahydrofolate + H+  (cytosol)
   Genes: SEEE6426_RS40235 and SEEE6426_RS40235

17. formyltetrahydrofolate deformylase, EC 3.5.1.10
   10-Formyltetrahydrofolate + H2O → Formate + H+ + 5,6,7,8-Tetrahydrofolate  (cytosol)
   Genes: SEEE6426_RS34310

18. Methylenetetrahydrofolate Dehydrogenase (NADP), EC 1.5.1.5
   5,10-Methylenetetrahydrofolate + NADP+ ⇌ 5,10-Methenyltetrahydrofolate + NADPH  (cytosol)
   Genes: SEEE6426_RS40235 and SEEE6426_RS40235

19. methylenetetrahydrofolate reductase NADPH2, EC 1.5.1.20
   5-Methyltetrahydrofolate + NADP+ ⇌ 2 H+ + 5,10-Methylenetetrahydrofolate + NADPH  (cytosol)
   Genes: SEEE6426_RS38335

20. GTP 7, 8-8, 9-Dihydrolase, EC 3.5.4.16
   GTP + H2O → Formamidopyrimidine nucleoside triphosphate  (cytosol)
   Genes: SEEE6426_RS37950

21. Formamidopyrimidine Nucleoside Triphosphate 7, 8-8, 9-Dihydrolase, EC 3.5.4.16
   Formamidopyrimidine nucleoside triphosphate + H2O → 2,5-Diaminopyrimidine nucleoside triphosphate + Formate + H+  (cytosol)
   Genes: SEEE6426_RS37950

22. GTP 7, 8-8, 9-Dihydrolase, EC 3.5.4.16
   2,5-Diaminopyrimidine nucleoside triphosphate → 2,5-Diamino-6-(5-triphosphoryl-3,4-trihydroxy-2-oxopentyl)- amino-4-oxopyrimidine  (cytosol)
   Genes: SEEE6426_RS37950

23. 2-Amino-4-Hydroxy-6- (Erythro-1, 2, 3-Trihydroxypropyl) Dihydropteridine Triphosphate 7, 8-8, 9-Dihydrolase, EC 3.5.4.16
   7,8-dihydroneopterin 3-triphosphate(4-) + H2O → 2,5-Diamino-6-(5-triphosphoryl-3,4-trihydroxy-2-oxopentyl)- amino-4-oxopyrimidine  (cytosol)
   Genes: SEEE6426_RS37950